Transport in Saccharomyces cerevisiae S288C (part 4 of 40)
Subsystem of modelSCE_PHO (edkerk/pcSecYeastSpecies), a genome-scale metabolic model of Saccharomyces cerevisiae S288C. It holds 9745 reactions and 290 genes.
The model file names no subsystems; reactions are grouped by the subsystem or pathway that their identifiers have in BiGG, VMH, KEGG or MetaCyc, so a group may be only a fragment of its pathway.

772. IPC synthase (PI (1-18:0, 2-16:1) ceramide-4 (C24))
   ceramide-4 (C24) [Golgi] + 1-phosphatidyl-1D-myo-inositol (1-18:0, 2-16:1) [Golgi membrane] -> inositol-P-ceramide D (C24) [Golgi] + diglyceride (1-18:0, 2-16:1) [Golgi membrane]
   Genes: KEI1 and AUR1

773. IPC synthase (PI (1-18:0, 2-16:1) ceramide-4 (C26))
   ceramide-4 (C26) [Golgi] + 1-phosphatidyl-1D-myo-inositol (1-18:0, 2-16:1) [Golgi membrane] -> inositol-P-ceramide D (C26) [Golgi] + diglyceride (1-18:0, 2-16:1) [Golgi membrane]
   Genes: KEI1 and AUR1

774. 1-phosphatidyl-1D-myo-inositol (1-18:0, 2-16:1) transport, ER membrane-vacuolar membrane
   1-phosphatidyl-1D-myo-inositol (1-18:0, 2-16:1) [endoplasmic reticulum membrane] <-> 1-phosphatidyl-1D-myo-inositol (1-18:0, 2-16:1) [vacuolar membrane]

775. 1-phosphatidyl-1D-myo-inositol (1-18:0, 2-16:1) transport, ER membrane-cell envelope
   1-phosphatidyl-1D-myo-inositol (1-18:0, 2-16:1) [endoplasmic reticulum membrane] <-> 1-phosphatidyl-1D-myo-inositol (1-18:0, 2-16:1) [cell envelope]

776. 1-phosphatidyl-1D-myo-inositol (1-18:0, 2-16:1) transport, ER membrane-nucleus
   1-phosphatidyl-1D-myo-inositol (1-18:0, 2-16:1) [endoplasmic reticulum membrane] <-> 1-phosphatidyl-1D-myo-inositol (1-18:0, 2-16:1) [nucleus]

777. 1-phosphatidyl-1D-myo-inositol (1-18:1, 2-16:1) transport, cytoplasm-ER membrane
   1-phosphatidyl-1D-myo-inositol (1-18:1, 2-16:1) [cytoplasm] <-> 1-phosphatidyl-1D-myo-inositol (1-18:1, 2-16:1) [endoplasmic reticulum membrane]

778. 1-phosphatidyl-1D-myo-inositol (1-18:1, 2-16:1) transport, ER membrane-Golgi membrane
   1-phosphatidyl-1D-myo-inositol (1-18:1, 2-16:1) [endoplasmic reticulum membrane] <-> 1-phosphatidyl-1D-myo-inositol (1-18:1, 2-16:1) [Golgi membrane]

779. inositolphosphotransferase (PI (1-18:1, 2-16:1) MIPC-A (C24))
   mannosylinositol phosphorylceramide A (C24) [Golgi] + 1-phosphatidyl-1D-myo-inositol (1-18:1, 2-16:1) [Golgi membrane] -> inositol phosphomannosylinositol phosphoceramide A (C24) [Golgi] + diglyceride (1-18:1, 2-16:1) [Golgi membrane]
   Genes: IPT1

780. inositolphosphotransferase (PI (1-18:1, 2-16:1) MIPC-A (C26))
   mannosylinositol phosphorylceramide A (C26) [Golgi] + 1-phosphatidyl-1D-myo-inositol (1-18:1, 2-16:1) [Golgi membrane] -> inositol phosphomannosylinositol phosphoceramide A (C26) [Golgi] + diglyceride (1-18:1, 2-16:1) [Golgi membrane]
   Genes: IPT1

781. inositolphosphotransferase (PI (1-18:1, 2-16:1) MIPC-B' (C24))
   mannosylinositol phosphorylceramide B' (C24) [Golgi] + 1-phosphatidyl-1D-myo-inositol (1-18:1, 2-16:1) [Golgi membrane] -> inositol phosphomannosylinositol phosphoceramide B' (C24) [Golgi] + diglyceride (1-18:1, 2-16:1) [Golgi membrane]
   Genes: IPT1

782. inositolphosphotransferase (PI (1-18:1, 2-16:1) MIPC-B' (C26))
   mannosylinositol phosphorylceramide B' (C26) [Golgi] + 1-phosphatidyl-1D-myo-inositol (1-18:1, 2-16:1) [Golgi membrane] -> inositol phosphomannosylinositol phosphoceramide B' (C26) [Golgi] + diglyceride (1-18:1, 2-16:1) [Golgi membrane]
   Genes: IPT1

783. inositolphosphotransferase (PI (1-18:1, 2-16:1) MIPC-B (C24))
   mannosylinositol phosphorylceramide B (C24) [Golgi] + 1-phosphatidyl-1D-myo-inositol (1-18:1, 2-16:1) [Golgi membrane] -> inositol phosphomannosylinositol phosphoceramide B (C24) [Golgi] + diglyceride (1-18:1, 2-16:1) [Golgi membrane]
   Genes: IPT1

784. inositolphosphotransferase (PI (1-18:1, 2-16:1) MIPC-B (C26))
   mannosylinositol phosphorylceramide B (C26) [Golgi] + 1-phosphatidyl-1D-myo-inositol (1-18:1, 2-16:1) [Golgi membrane] -> inositol phosphomannosylinositol phosphoceramide B (C26) [Golgi] + diglyceride (1-18:1, 2-16:1) [Golgi membrane]
   Genes: IPT1

785. inositolphosphotransferase (PI (1-18:1, 2-16:1) MIPC-C (C24))
   mannosylinositol phosphorylceramide C (C24) [Golgi] + 1-phosphatidyl-1D-myo-inositol (1-18:1, 2-16:1) [Golgi membrane] -> inositol phosphomannosylinositol phosphoceramide C (C24) [Golgi] + diglyceride (1-18:1, 2-16:1) [Golgi membrane]
   Genes: IPT1

786. inositolphosphotransferase (PI (1-18:1, 2-16:1) MIPC-C (C26))
   mannosylinositol phosphorylceramide C (C26) [Golgi] + 1-phosphatidyl-1D-myo-inositol (1-18:1, 2-16:1) [Golgi membrane] -> inositol phosphomannosylinositol phosphoceramide C (C26) [Golgi] + diglyceride (1-18:1, 2-16:1) [Golgi membrane]
   Genes: IPT1

787. inositolphosphotransferase (PI (1-18:1, 2-16:1) MIPC-D (C24))
   mannosylinositol phosphorylceramide D (C24) [Golgi] + 1-phosphatidyl-1D-myo-inositol (1-18:1, 2-16:1) [Golgi membrane] -> inositol phosphomannosylinositol phosphoceramide D (C24) [Golgi] + diglyceride (1-18:1, 2-16:1) [Golgi membrane]
   Genes: IPT1

788. inositolphosphotransferase (PI (1-18:1, 2-16:1) MIPC-D (C26))
   mannosylinositol phosphorylceramide D (C26) [Golgi] + 1-phosphatidyl-1D-myo-inositol (1-18:1, 2-16:1) [Golgi membrane] -> inositol phosphomannosylinositol phosphoceramide D (C26) [Golgi] + diglyceride (1-18:1, 2-16:1) [Golgi membrane]
   Genes: IPT1

789. IPC synthase (PI (1-18:1, 2-16:1) ceramide-1 (C24))
   ceramide-1 (C24) [Golgi] + 1-phosphatidyl-1D-myo-inositol (1-18:1, 2-16:1) [Golgi membrane] -> inositol-P-ceramide A (C24) [Golgi] + diglyceride (1-18:1, 2-16:1) [Golgi membrane]
   Genes: KEI1 and AUR1

790. IPC synthase (PI (1-18:1, 2-16:1) ceramide-1 (C26))
   ceramide-1 (C26) [Golgi] + 1-phosphatidyl-1D-myo-inositol (1-18:1, 2-16:1) [Golgi membrane] -> inositol-P-ceramide A (C26) [Golgi] + diglyceride (1-18:1, 2-16:1) [Golgi membrane]
   Genes: KEI1 and AUR1

791. IPC synthase (PI (1-18:1, 2-16:1) ceramide-2 (C24))
   ceramide-2 (C24) [Golgi] + 1-phosphatidyl-1D-myo-inositol (1-18:1, 2-16:1) [Golgi membrane] -> inositol-P-ceramide B (C24) [Golgi] + diglyceride (1-18:1, 2-16:1) [Golgi membrane]
   Genes: KEI1 and AUR1

792. IPC synthase (PI (1-18:1, 2-16:1) ceramide-2 (C26))
   ceramide-2 (C26) [Golgi] + 1-phosphatidyl-1D-myo-inositol (1-18:1, 2-16:1) [Golgi membrane] -> inositol-P-ceramide B (C26) [Golgi] + diglyceride (1-18:1, 2-16:1) [Golgi membrane]
   Genes: KEI1 and AUR1

793. IPC synthase (PI (1-18:1, 2-16:1) ceramide-4 (C24))
   ceramide-4 (C24) [Golgi] + 1-phosphatidyl-1D-myo-inositol (1-18:1, 2-16:1) [Golgi membrane] -> inositol-P-ceramide D (C24) [Golgi] + diglyceride (1-18:1, 2-16:1) [Golgi membrane]
   Genes: KEI1 and AUR1

794. IPC synthase (PI (1-18:1, 2-16:1) ceramide-4 (C26))
   ceramide-4 (C26) [Golgi] + 1-phosphatidyl-1D-myo-inositol (1-18:1, 2-16:1) [Golgi membrane] -> inositol-P-ceramide D (C26) [Golgi] + diglyceride (1-18:1, 2-16:1) [Golgi membrane]
   Genes: KEI1 and AUR1

795. 1-phosphatidyl-1D-myo-inositol (1-18:1, 2-16:1) transport, ER membrane-vacuolar membrane
   1-phosphatidyl-1D-myo-inositol (1-18:1, 2-16:1) [endoplasmic reticulum membrane] <-> 1-phosphatidyl-1D-myo-inositol (1-18:1, 2-16:1) [vacuolar membrane]

796. 1-phosphatidyl-1D-myo-inositol (1-18:1, 2-16:1) transport, ER membrane-cell envelope
   1-phosphatidyl-1D-myo-inositol (1-18:1, 2-16:1) [endoplasmic reticulum membrane] <-> 1-phosphatidyl-1D-myo-inositol (1-18:1, 2-16:1) [cell envelope]

797. 1-phosphatidyl-1D-myo-inositol (1-18:1, 2-16:1) transport, ER membrane-nucleus
   1-phosphatidyl-1D-myo-inositol (1-18:1, 2-16:1) [endoplasmic reticulum membrane] <-> 1-phosphatidyl-1D-myo-inositol (1-18:1, 2-16:1) [nucleus]

798. 1-phosphatidyl-1D-myo-inositol (1-16:0, 2-18:1) transport, cytoplasm-ER membrane
   1-phosphatidyl-1D-myo-inositol (1-16:0, 2-18:1) [cytoplasm] <-> 1-phosphatidyl-1D-myo-inositol (1-16:0, 2-18:1) [endoplasmic reticulum membrane]

799. 1-phosphatidyl-1D-myo-inositol (1-16:0, 2-18:1) transport, ER membrane-Golgi membrane
   1-phosphatidyl-1D-myo-inositol (1-16:0, 2-18:1) [endoplasmic reticulum membrane] <-> 1-phosphatidyl-1D-myo-inositol (1-16:0, 2-18:1) [Golgi membrane]

800. inositolphosphotransferase (PI (1-16:0, 2-18:1) MIPC-A (C24))
   mannosylinositol phosphorylceramide A (C24) [Golgi] + 1-phosphatidyl-1D-myo-inositol (1-16:0, 2-18:1) [Golgi membrane] -> inositol phosphomannosylinositol phosphoceramide A (C24) [Golgi] + diglyceride (1-16:0, 2-18:1) [Golgi membrane]
   Genes: IPT1

801. inositolphosphotransferase (PI (1-16:0, 2-18:1) MIPC-A (C26))
   mannosylinositol phosphorylceramide A (C26) [Golgi] + 1-phosphatidyl-1D-myo-inositol (1-16:0, 2-18:1) [Golgi membrane] -> inositol phosphomannosylinositol phosphoceramide A (C26) [Golgi] + diglyceride (1-16:0, 2-18:1) [Golgi membrane]
   Genes: IPT1

802. inositolphosphotransferase (PI (1-16:0, 2-18:1) MIPC-B' (C24))
   mannosylinositol phosphorylceramide B' (C24) [Golgi] + 1-phosphatidyl-1D-myo-inositol (1-16:0, 2-18:1) [Golgi membrane] -> inositol phosphomannosylinositol phosphoceramide B' (C24) [Golgi] + diglyceride (1-16:0, 2-18:1) [Golgi membrane]
   Genes: IPT1

803. inositolphosphotransferase (PI (1-16:0, 2-18:1) MIPC-B' (C26))
   mannosylinositol phosphorylceramide B' (C26) [Golgi] + 1-phosphatidyl-1D-myo-inositol (1-16:0, 2-18:1) [Golgi membrane] -> inositol phosphomannosylinositol phosphoceramide B' (C26) [Golgi] + diglyceride (1-16:0, 2-18:1) [Golgi membrane]
   Genes: IPT1

804. inositolphosphotransferase (PI (1-16:0, 2-18:1) MIPC-B (C24))
   mannosylinositol phosphorylceramide B (C24) [Golgi] + 1-phosphatidyl-1D-myo-inositol (1-16:0, 2-18:1) [Golgi membrane] -> inositol phosphomannosylinositol phosphoceramide B (C24) [Golgi] + diglyceride (1-16:0, 2-18:1) [Golgi membrane]
   Genes: IPT1

805. inositolphosphotransferase (PI (1-16:0, 2-18:1) MIPC-B (C26))
   mannosylinositol phosphorylceramide B (C26) [Golgi] + 1-phosphatidyl-1D-myo-inositol (1-16:0, 2-18:1) [Golgi membrane] -> inositol phosphomannosylinositol phosphoceramide B (C26) [Golgi] + diglyceride (1-16:0, 2-18:1) [Golgi membrane]
   Genes: IPT1

806. inositolphosphotransferase (PI (1-16:0, 2-18:1) MIPC-C (C24))
   mannosylinositol phosphorylceramide C (C24) [Golgi] + 1-phosphatidyl-1D-myo-inositol (1-16:0, 2-18:1) [Golgi membrane] -> inositol phosphomannosylinositol phosphoceramide C (C24) [Golgi] + diglyceride (1-16:0, 2-18:1) [Golgi membrane]
   Genes: IPT1

807. inositolphosphotransferase (PI (1-16:0, 2-18:1) MIPC-C (C26))
   mannosylinositol phosphorylceramide C (C26) [Golgi] + 1-phosphatidyl-1D-myo-inositol (1-16:0, 2-18:1) [Golgi membrane] -> inositol phosphomannosylinositol phosphoceramide C (C26) [Golgi] + diglyceride (1-16:0, 2-18:1) [Golgi membrane]
   Genes: IPT1

808. inositolphosphotransferase (PI (1-16:0, 2-18:1) MIPC-D (C24))
   mannosylinositol phosphorylceramide D (C24) [Golgi] + 1-phosphatidyl-1D-myo-inositol (1-16:0, 2-18:1) [Golgi membrane] -> inositol phosphomannosylinositol phosphoceramide D (C24) [Golgi] + diglyceride (1-16:0, 2-18:1) [Golgi membrane]
   Genes: IPT1

809. inositolphosphotransferase (PI (1-16:0, 2-18:1) MIPC-D (C26))
   mannosylinositol phosphorylceramide D (C26) [Golgi] + 1-phosphatidyl-1D-myo-inositol (1-16:0, 2-18:1) [Golgi membrane] -> inositol phosphomannosylinositol phosphoceramide D (C26) [Golgi] + diglyceride (1-16:0, 2-18:1) [Golgi membrane]
   Genes: IPT1

810. IPC synthase (PI (1-16:0, 2-18:1) ceramide-1 (C24))
   ceramide-1 (C24) [Golgi] + 1-phosphatidyl-1D-myo-inositol (1-16:0, 2-18:1) [Golgi membrane] -> inositol-P-ceramide A (C24) [Golgi] + diglyceride (1-16:0, 2-18:1) [Golgi membrane]
   Genes: KEI1 and AUR1

811. IPC synthase (PI (1-16:0, 2-18:1) ceramide-1 (C26))
   ceramide-1 (C26) [Golgi] + 1-phosphatidyl-1D-myo-inositol (1-16:0, 2-18:1) [Golgi membrane] -> inositol-P-ceramide A (C26) [Golgi] + diglyceride (1-16:0, 2-18:1) [Golgi membrane]
   Genes: KEI1 and AUR1

812. IPC synthase (PI (1-16:0, 2-18:1) ceramide-2 (C24))
   ceramide-2 (C24) [Golgi] + 1-phosphatidyl-1D-myo-inositol (1-16:0, 2-18:1) [Golgi membrane] -> inositol-P-ceramide B (C24) [Golgi] + diglyceride (1-16:0, 2-18:1) [Golgi membrane]
   Genes: KEI1 and AUR1

813. IPC synthase (PI (1-16:0, 2-18:1) ceramide-2 (C26))
   ceramide-2 (C26) [Golgi] + 1-phosphatidyl-1D-myo-inositol (1-16:0, 2-18:1) [Golgi membrane] -> inositol-P-ceramide B (C26) [Golgi] + diglyceride (1-16:0, 2-18:1) [Golgi membrane]
   Genes: KEI1 and AUR1

814. IPC synthase (PI (1-16:0, 2-18:1) ceramide-4 (C24))
   ceramide-4 (C24) [Golgi] + 1-phosphatidyl-1D-myo-inositol (1-16:0, 2-18:1) [Golgi membrane] -> inositol-P-ceramide D (C24) [Golgi] + diglyceride (1-16:0, 2-18:1) [Golgi membrane]
   Genes: KEI1 and AUR1

815. IPC synthase (PI (1-16:0, 2-18:1) ceramide-4 (C26))
   ceramide-4 (C26) [Golgi] + 1-phosphatidyl-1D-myo-inositol (1-16:0, 2-18:1) [Golgi membrane] -> inositol-P-ceramide D (C26) [Golgi] + diglyceride (1-16:0, 2-18:1) [Golgi membrane]
   Genes: KEI1 and AUR1

816. 1-phosphatidyl-1D-myo-inositol (1-16:0, 2-18:1) transport, ER membrane-vacuolar membrane
   1-phosphatidyl-1D-myo-inositol (1-16:0, 2-18:1) [endoplasmic reticulum membrane] <-> 1-phosphatidyl-1D-myo-inositol (1-16:0, 2-18:1) [vacuolar membrane]

817. 1-phosphatidyl-1D-myo-inositol (1-16:0, 2-18:1) transport, ER membrane-cell envelope
   1-phosphatidyl-1D-myo-inositol (1-16:0, 2-18:1) [endoplasmic reticulum membrane] <-> 1-phosphatidyl-1D-myo-inositol (1-16:0, 2-18:1) [cell envelope]

818. 1-phosphatidyl-1D-myo-inositol (1-16:0, 2-18:1) transport, ER membrane-nucleus
   1-phosphatidyl-1D-myo-inositol (1-16:0, 2-18:1) [endoplasmic reticulum membrane] <-> 1-phosphatidyl-1D-myo-inositol (1-16:0, 2-18:1) [nucleus]

819. 1-phosphatidyl-1D-myo-inositol (1-16:1, 2-18:1) transport, cytoplasm-ER membrane
   1-phosphatidyl-1D-myo-inositol (1-16:1, 2-18:1) [cytoplasm] <-> 1-phosphatidyl-1D-myo-inositol (1-16:1, 2-18:1) [endoplasmic reticulum membrane]

820. 1-phosphatidyl-1D-myo-inositol (1-16:1, 2-18:1) transport, ER membrane-Golgi membrane
   1-phosphatidyl-1D-myo-inositol (1-16:1, 2-18:1) [endoplasmic reticulum membrane] <-> 1-phosphatidyl-1D-myo-inositol (1-16:1, 2-18:1) [Golgi membrane]

821. inositolphosphotransferase (PI (1-16:1, 2-18:1) MIPC-A (C24))
   mannosylinositol phosphorylceramide A (C24) [Golgi] + 1-phosphatidyl-1D-myo-inositol (1-16:1, 2-18:1) [Golgi membrane] -> inositol phosphomannosylinositol phosphoceramide A (C24) [Golgi] + diglyceride (1-16:1, 2-18:1) [Golgi membrane]
   Genes: IPT1

822. inositolphosphotransferase (PI (1-16:1, 2-18:1) MIPC-A (C26))
   mannosylinositol phosphorylceramide A (C26) [Golgi] + 1-phosphatidyl-1D-myo-inositol (1-16:1, 2-18:1) [Golgi membrane] -> inositol phosphomannosylinositol phosphoceramide A (C26) [Golgi] + diglyceride (1-16:1, 2-18:1) [Golgi membrane]
   Genes: IPT1

823. inositolphosphotransferase (PI (1-16:1, 2-18:1) MIPC-B' (C24))
   mannosylinositol phosphorylceramide B' (C24) [Golgi] + 1-phosphatidyl-1D-myo-inositol (1-16:1, 2-18:1) [Golgi membrane] -> inositol phosphomannosylinositol phosphoceramide B' (C24) [Golgi] + diglyceride (1-16:1, 2-18:1) [Golgi membrane]
   Genes: IPT1

824. inositolphosphotransferase (PI (1-16:1, 2-18:1) MIPC-B' (C26))
   mannosylinositol phosphorylceramide B' (C26) [Golgi] + 1-phosphatidyl-1D-myo-inositol (1-16:1, 2-18:1) [Golgi membrane] -> inositol phosphomannosylinositol phosphoceramide B' (C26) [Golgi] + diglyceride (1-16:1, 2-18:1) [Golgi membrane]
   Genes: IPT1

825. inositolphosphotransferase (PI (1-16:1, 2-18:1) MIPC-B (C24))
   mannosylinositol phosphorylceramide B (C24) [Golgi] + 1-phosphatidyl-1D-myo-inositol (1-16:1, 2-18:1) [Golgi membrane] -> inositol phosphomannosylinositol phosphoceramide B (C24) [Golgi] + diglyceride (1-16:1, 2-18:1) [Golgi membrane]
   Genes: IPT1

826. inositolphosphotransferase (PI (1-16:1, 2-18:1) MIPC-B (C26))
   mannosylinositol phosphorylceramide B (C26) [Golgi] + 1-phosphatidyl-1D-myo-inositol (1-16:1, 2-18:1) [Golgi membrane] -> inositol phosphomannosylinositol phosphoceramide B (C26) [Golgi] + diglyceride (1-16:1, 2-18:1) [Golgi membrane]
   Genes: IPT1

827. inositolphosphotransferase (PI (1-16:1, 2-18:1) MIPC-C (C24))
   mannosylinositol phosphorylceramide C (C24) [Golgi] + 1-phosphatidyl-1D-myo-inositol (1-16:1, 2-18:1) [Golgi membrane] -> inositol phosphomannosylinositol phosphoceramide C (C24) [Golgi] + diglyceride (1-16:1, 2-18:1) [Golgi membrane]
   Genes: IPT1

828. inositolphosphotransferase (PI (1-16:1, 2-18:1) MIPC-C (C26))
   mannosylinositol phosphorylceramide C (C26) [Golgi] + 1-phosphatidyl-1D-myo-inositol (1-16:1, 2-18:1) [Golgi membrane] -> inositol phosphomannosylinositol phosphoceramide C (C26) [Golgi] + diglyceride (1-16:1, 2-18:1) [Golgi membrane]
   Genes: IPT1

829. inositolphosphotransferase (PI (1-16:1, 2-18:1) MIPC-D (C24))
   mannosylinositol phosphorylceramide D (C24) [Golgi] + 1-phosphatidyl-1D-myo-inositol (1-16:1, 2-18:1) [Golgi membrane] -> inositol phosphomannosylinositol phosphoceramide D (C24) [Golgi] + diglyceride (1-16:1, 2-18:1) [Golgi membrane]
   Genes: IPT1

830. inositolphosphotransferase (PI (1-16:1, 2-18:1) MIPC-D (C26))
   mannosylinositol phosphorylceramide D (C26) [Golgi] + 1-phosphatidyl-1D-myo-inositol (1-16:1, 2-18:1) [Golgi membrane] -> inositol phosphomannosylinositol phosphoceramide D (C26) [Golgi] + diglyceride (1-16:1, 2-18:1) [Golgi membrane]
   Genes: IPT1

831. IPC synthase (PI (1-16:1, 2-18:1) ceramide-1 (C24))
   ceramide-1 (C24) [Golgi] + 1-phosphatidyl-1D-myo-inositol (1-16:1, 2-18:1) [Golgi membrane] -> inositol-P-ceramide A (C24) [Golgi] + diglyceride (1-16:1, 2-18:1) [Golgi membrane]
   Genes: KEI1 and AUR1

832. IPC synthase (PI (1-16:1, 2-18:1) ceramide-1 (C26))
   ceramide-1 (C26) [Golgi] + 1-phosphatidyl-1D-myo-inositol (1-16:1, 2-18:1) [Golgi membrane] -> inositol-P-ceramide A (C26) [Golgi] + diglyceride (1-16:1, 2-18:1) [Golgi membrane]
   Genes: KEI1 and AUR1

833. IPC synthase (PI (1-16:1, 2-18:1) ceramide-2 (C24))
   ceramide-2 (C24) [Golgi] + 1-phosphatidyl-1D-myo-inositol (1-16:1, 2-18:1) [Golgi membrane] -> inositol-P-ceramide B (C24) [Golgi] + diglyceride (1-16:1, 2-18:1) [Golgi membrane]
   Genes: KEI1 and AUR1

834. IPC synthase (PI (1-16:1, 2-18:1) ceramide-2 (C26))
   ceramide-2 (C26) [Golgi] + 1-phosphatidyl-1D-myo-inositol (1-16:1, 2-18:1) [Golgi membrane] -> inositol-P-ceramide B (C26) [Golgi] + diglyceride (1-16:1, 2-18:1) [Golgi membrane]
   Genes: KEI1 and AUR1

835. IPC synthase (PI (1-16:1, 2-18:1) ceramide-4 (C24))
   ceramide-4 (C24) [Golgi] + 1-phosphatidyl-1D-myo-inositol (1-16:1, 2-18:1) [Golgi membrane] -> inositol-P-ceramide D (C24) [Golgi] + diglyceride (1-16:1, 2-18:1) [Golgi membrane]
   Genes: KEI1 and AUR1

836. IPC synthase (PI (1-16:1, 2-18:1) ceramide-4 (C26))
   ceramide-4 (C26) [Golgi] + 1-phosphatidyl-1D-myo-inositol (1-16:1, 2-18:1) [Golgi membrane] -> inositol-P-ceramide D (C26) [Golgi] + diglyceride (1-16:1, 2-18:1) [Golgi membrane]
   Genes: KEI1 and AUR1

837. 1-phosphatidyl-1D-myo-inositol (1-16:1, 2-18:1) transport, ER membrane-vacuolar membrane
   1-phosphatidyl-1D-myo-inositol (1-16:1, 2-18:1) [endoplasmic reticulum membrane] <-> 1-phosphatidyl-1D-myo-inositol (1-16:1, 2-18:1) [vacuolar membrane]

838. 1-phosphatidyl-1D-myo-inositol (1-16:1, 2-18:1) transport, ER membrane-cell envelope
   1-phosphatidyl-1D-myo-inositol (1-16:1, 2-18:1) [endoplasmic reticulum membrane] <-> 1-phosphatidyl-1D-myo-inositol (1-16:1, 2-18:1) [cell envelope]

839. 1-phosphatidyl-1D-myo-inositol (1-16:1, 2-18:1) transport, ER membrane-nucleus
   1-phosphatidyl-1D-myo-inositol (1-16:1, 2-18:1) [endoplasmic reticulum membrane] <-> 1-phosphatidyl-1D-myo-inositol (1-16:1, 2-18:1) [nucleus]

840. 1-phosphatidyl-1D-myo-inositol (1-18:0, 2-18:1) transport, cytoplasm-ER membrane
   1-phosphatidyl-1D-myo-inositol (1-18:0, 2-18:1) [cytoplasm] <-> 1-phosphatidyl-1D-myo-inositol (1-18:0, 2-18:1) [endoplasmic reticulum membrane]

841. 1-phosphatidyl-1D-myo-inositol (1-18:0, 2-18:1) transport, ER membrane-Golgi membrane
   1-phosphatidyl-1D-myo-inositol (1-18:0, 2-18:1) [endoplasmic reticulum membrane] <-> 1-phosphatidyl-1D-myo-inositol (1-18:0, 2-18:1) [Golgi membrane]

842. inositolphosphotransferase (PI (1-18:0, 2-18:1) MIPC-A (C24))
   mannosylinositol phosphorylceramide A (C24) [Golgi] + 1-phosphatidyl-1D-myo-inositol (1-18:0, 2-18:1) [Golgi membrane] -> inositol phosphomannosylinositol phosphoceramide A (C24) [Golgi] + diglyceride (1-18:0, 2-18:1) [Golgi membrane]
   Genes: IPT1

843. inositolphosphotransferase (PI (1-18:0, 2-18:1) MIPC-A (C26))
   mannosylinositol phosphorylceramide A (C26) [Golgi] + 1-phosphatidyl-1D-myo-inositol (1-18:0, 2-18:1) [Golgi membrane] -> inositol phosphomannosylinositol phosphoceramide A (C26) [Golgi] + diglyceride (1-18:0, 2-18:1) [Golgi membrane]
   Genes: IPT1

844. inositolphosphotransferase (PI (1-18:0, 2-18:1) MIPC-B' (C24))
   mannosylinositol phosphorylceramide B' (C24) [Golgi] + 1-phosphatidyl-1D-myo-inositol (1-18:0, 2-18:1) [Golgi membrane] -> inositol phosphomannosylinositol phosphoceramide B' (C24) [Golgi] + diglyceride (1-18:0, 2-18:1) [Golgi membrane]
   Genes: IPT1

845. inositolphosphotransferase (PI (1-18:0, 2-18:1) MIPC-B' (C26))
   mannosylinositol phosphorylceramide B' (C26) [Golgi] + 1-phosphatidyl-1D-myo-inositol (1-18:0, 2-18:1) [Golgi membrane] -> inositol phosphomannosylinositol phosphoceramide B' (C26) [Golgi] + diglyceride (1-18:0, 2-18:1) [Golgi membrane]
   Genes: IPT1

846. inositolphosphotransferase (PI (1-18:0, 2-18:1) MIPC-B (C24))
   mannosylinositol phosphorylceramide B (C24) [Golgi] + 1-phosphatidyl-1D-myo-inositol (1-18:0, 2-18:1) [Golgi membrane] -> inositol phosphomannosylinositol phosphoceramide B (C24) [Golgi] + diglyceride (1-18:0, 2-18:1) [Golgi membrane]
   Genes: IPT1

847. inositolphosphotransferase (PI (1-18:0, 2-18:1) MIPC-B (C26))
   mannosylinositol phosphorylceramide B (C26) [Golgi] + 1-phosphatidyl-1D-myo-inositol (1-18:0, 2-18:1) [Golgi membrane] -> inositol phosphomannosylinositol phosphoceramide B (C26) [Golgi] + diglyceride (1-18:0, 2-18:1) [Golgi membrane]
   Genes: IPT1

848. inositolphosphotransferase (PI (1-18:0, 2-18:1) MIPC-C (C24))
   mannosylinositol phosphorylceramide C (C24) [Golgi] + 1-phosphatidyl-1D-myo-inositol (1-18:0, 2-18:1) [Golgi membrane] -> inositol phosphomannosylinositol phosphoceramide C (C24) [Golgi] + diglyceride (1-18:0, 2-18:1) [Golgi membrane]
   Genes: IPT1

849. inositolphosphotransferase (PI (1-18:0, 2-18:1) MIPC-C (C26))
   mannosylinositol phosphorylceramide C (C26) [Golgi] + 1-phosphatidyl-1D-myo-inositol (1-18:0, 2-18:1) [Golgi membrane] -> inositol phosphomannosylinositol phosphoceramide C (C26) [Golgi] + diglyceride (1-18:0, 2-18:1) [Golgi membrane]
   Genes: IPT1

850. inositolphosphotransferase (PI (1-18:0, 2-18:1) MIPC-D (C24))
   mannosylinositol phosphorylceramide D (C24) [Golgi] + 1-phosphatidyl-1D-myo-inositol (1-18:0, 2-18:1) [Golgi membrane] -> inositol phosphomannosylinositol phosphoceramide D (C24) [Golgi] + diglyceride (1-18:0, 2-18:1) [Golgi membrane]
   Genes: IPT1

851. inositolphosphotransferase (PI (1-18:0, 2-18:1) MIPC-D (C26))
   mannosylinositol phosphorylceramide D (C26) [Golgi] + 1-phosphatidyl-1D-myo-inositol (1-18:0, 2-18:1) [Golgi membrane] -> inositol phosphomannosylinositol phosphoceramide D (C26) [Golgi] + diglyceride (1-18:0, 2-18:1) [Golgi membrane]
   Genes: IPT1

852. IPC synthase (PI (1-18:0, 2-18:1) ceramide-1 (C24))
   ceramide-1 (C24) [Golgi] + 1-phosphatidyl-1D-myo-inositol (1-18:0, 2-18:1) [Golgi membrane] -> inositol-P-ceramide A (C24) [Golgi] + diglyceride (1-18:0, 2-18:1) [Golgi membrane]
   Genes: KEI1 and AUR1

853. IPC synthase (PI (1-18:0, 2-18:1) ceramide-1 (C26))
   ceramide-1 (C26) [Golgi] + 1-phosphatidyl-1D-myo-inositol (1-18:0, 2-18:1) [Golgi membrane] -> inositol-P-ceramide A (C26) [Golgi] + diglyceride (1-18:0, 2-18:1) [Golgi membrane]
   Genes: KEI1 and AUR1

854. IPC synthase (PI (1-18:0, 2-18:1) ceramide-2 (C24))
   ceramide-2 (C24) [Golgi] + 1-phosphatidyl-1D-myo-inositol (1-18:0, 2-18:1) [Golgi membrane] -> inositol-P-ceramide B (C24) [Golgi] + diglyceride (1-18:0, 2-18:1) [Golgi membrane]
   Genes: KEI1 and AUR1

855. IPC synthase (PI (1-18:0, 2-18:1) ceramide-2 (C26))
   ceramide-2 (C26) [Golgi] + 1-phosphatidyl-1D-myo-inositol (1-18:0, 2-18:1) [Golgi membrane] -> inositol-P-ceramide B (C26) [Golgi] + diglyceride (1-18:0, 2-18:1) [Golgi membrane]
   Genes: KEI1 and AUR1

856. IPC synthase (PI (1-18:0, 2-18:1) ceramide-4 (C24))
   ceramide-4 (C24) [Golgi] + 1-phosphatidyl-1D-myo-inositol (1-18:0, 2-18:1) [Golgi membrane] -> inositol-P-ceramide D (C24) [Golgi] + diglyceride (1-18:0, 2-18:1) [Golgi membrane]
   Genes: KEI1 and AUR1

857. IPC synthase (PI (1-18:0, 2-18:1) ceramide-4 (C26))
   ceramide-4 (C26) [Golgi] + 1-phosphatidyl-1D-myo-inositol (1-18:0, 2-18:1) [Golgi membrane] -> inositol-P-ceramide D (C26) [Golgi] + diglyceride (1-18:0, 2-18:1) [Golgi membrane]
   Genes: KEI1 and AUR1

858. 1-phosphatidyl-1D-myo-inositol (1-18:0, 2-18:1) transport, ER membrane-vacuolar membrane
   1-phosphatidyl-1D-myo-inositol (1-18:0, 2-18:1) [endoplasmic reticulum membrane] <-> 1-phosphatidyl-1D-myo-inositol (1-18:0, 2-18:1) [vacuolar membrane]

859. 1-phosphatidyl-1D-myo-inositol (1-18:0, 2-18:1) transport, ER membrane-cell envelope
   1-phosphatidyl-1D-myo-inositol (1-18:0, 2-18:1) [endoplasmic reticulum membrane] <-> 1-phosphatidyl-1D-myo-inositol (1-18:0, 2-18:1) [cell envelope]

860. 1-phosphatidyl-1D-myo-inositol (1-18:0, 2-18:1) transport, ER membrane-nucleus
   1-phosphatidyl-1D-myo-inositol (1-18:0, 2-18:1) [endoplasmic reticulum membrane] <-> 1-phosphatidyl-1D-myo-inositol (1-18:0, 2-18:1) [nucleus]

861. 1-phosphatidyl-1D-myo-inositol (1-18:1, 2-18:1) transport, cytoplasm-ER membrane
   1-phosphatidyl-1D-myo-inositol (1-18:1, 2-18:1) [cytoplasm] <-> 1-phosphatidyl-1D-myo-inositol (1-18:1, 2-18:1) [endoplasmic reticulum membrane]

862. 1-phosphatidyl-1D-myo-inositol (1-18:1, 2-18:1) transport, ER membrane-Golgi membrane
   1-phosphatidyl-1D-myo-inositol (1-18:1, 2-18:1) [endoplasmic reticulum membrane] <-> 1-phosphatidyl-1D-myo-inositol (1-18:1, 2-18:1) [Golgi membrane]

863. inositolphosphotransferase (PI (1-18:1, 2-18:1) MIPC-A (C24))
   mannosylinositol phosphorylceramide A (C24) [Golgi] + 1-phosphatidyl-1D-myo-inositol (1-18:1, 2-18:1) [Golgi membrane] -> inositol phosphomannosylinositol phosphoceramide A (C24) [Golgi] + diglyceride (1-18:1, 2-18:1) [Golgi membrane]
   Genes: IPT1

864. inositolphosphotransferase (PI (1-18:1, 2-18:1) MIPC-A (C26))
   mannosylinositol phosphorylceramide A (C26) [Golgi] + 1-phosphatidyl-1D-myo-inositol (1-18:1, 2-18:1) [Golgi membrane] -> inositol phosphomannosylinositol phosphoceramide A (C26) [Golgi] + diglyceride (1-18:1, 2-18:1) [Golgi membrane]
   Genes: IPT1

865. inositolphosphotransferase (PI (1-18:1, 2-18:1) MIPC-B' (C24))
   mannosylinositol phosphorylceramide B' (C24) [Golgi] + 1-phosphatidyl-1D-myo-inositol (1-18:1, 2-18:1) [Golgi membrane] -> inositol phosphomannosylinositol phosphoceramide B' (C24) [Golgi] + diglyceride (1-18:1, 2-18:1) [Golgi membrane]
   Genes: IPT1

866. inositolphosphotransferase (PI (1-18:1, 2-18:1) MIPC-B' (C26))
   mannosylinositol phosphorylceramide B' (C26) [Golgi] + 1-phosphatidyl-1D-myo-inositol (1-18:1, 2-18:1) [Golgi membrane] -> inositol phosphomannosylinositol phosphoceramide B' (C26) [Golgi] + diglyceride (1-18:1, 2-18:1) [Golgi membrane]
   Genes: IPT1

867. inositolphosphotransferase (PI (1-18:1, 2-18:1) MIPC-B (C24))
   mannosylinositol phosphorylceramide B (C24) [Golgi] + 1-phosphatidyl-1D-myo-inositol (1-18:1, 2-18:1) [Golgi membrane] -> inositol phosphomannosylinositol phosphoceramide B (C24) [Golgi] + diglyceride (1-18:1, 2-18:1) [Golgi membrane]
   Genes: IPT1

868. inositolphosphotransferase (PI (1-18:1, 2-18:1) MIPC-B (C26))
   mannosylinositol phosphorylceramide B (C26) [Golgi] + 1-phosphatidyl-1D-myo-inositol (1-18:1, 2-18:1) [Golgi membrane] -> inositol phosphomannosylinositol phosphoceramide B (C26) [Golgi] + diglyceride (1-18:1, 2-18:1) [Golgi membrane]
   Genes: IPT1

869. inositolphosphotransferase (PI (1-18:1, 2-18:1) MIPC-C (C24))
   mannosylinositol phosphorylceramide C (C24) [Golgi] + 1-phosphatidyl-1D-myo-inositol (1-18:1, 2-18:1) [Golgi membrane] -> inositol phosphomannosylinositol phosphoceramide C (C24) [Golgi] + diglyceride (1-18:1, 2-18:1) [Golgi membrane]
   Genes: IPT1

870. inositolphosphotransferase (PI (1-18:1, 2-18:1) MIPC-C (C26))
   mannosylinositol phosphorylceramide C (C26) [Golgi] + 1-phosphatidyl-1D-myo-inositol (1-18:1, 2-18:1) [Golgi membrane] -> inositol phosphomannosylinositol phosphoceramide C (C26) [Golgi] + diglyceride (1-18:1, 2-18:1) [Golgi membrane]
   Genes: IPT1

871. inositolphosphotransferase (PI (1-18:1, 2-18:1) MIPC-D (C24))
   mannosylinositol phosphorylceramide D (C24) [Golgi] + 1-phosphatidyl-1D-myo-inositol (1-18:1, 2-18:1) [Golgi membrane] -> inositol phosphomannosylinositol phosphoceramide D (C24) [Golgi] + diglyceride (1-18:1, 2-18:1) [Golgi membrane]
   Genes: IPT1

872. inositolphosphotransferase (PI (1-18:1, 2-18:1) MIPC-D (C26))
   mannosylinositol phosphorylceramide D (C26) [Golgi] + 1-phosphatidyl-1D-myo-inositol (1-18:1, 2-18:1) [Golgi membrane] -> inositol phosphomannosylinositol phosphoceramide D (C26) [Golgi] + diglyceride (1-18:1, 2-18:1) [Golgi membrane]
   Genes: IPT1

873. IPC synthase (PI (1-18:1, 2-18:1) ceramide-1 (C24))
   ceramide-1 (C24) [Golgi] + 1-phosphatidyl-1D-myo-inositol (1-18:1, 2-18:1) [Golgi membrane] -> inositol-P-ceramide A (C24) [Golgi] + diglyceride (1-18:1, 2-18:1) [Golgi membrane]
   Genes: KEI1 and AUR1

874. IPC synthase (PI (1-18:1, 2-18:1) ceramide-1 (C26))
   ceramide-1 (C26) [Golgi] + 1-phosphatidyl-1D-myo-inositol (1-18:1, 2-18:1) [Golgi membrane] -> inositol-P-ceramide A (C26) [Golgi] + diglyceride (1-18:1, 2-18:1) [Golgi membrane]
   Genes: KEI1 and AUR1

875. IPC synthase (PI (1-18:1, 2-18:1) ceramide-2 (C24))
   ceramide-2 (C24) [Golgi] + 1-phosphatidyl-1D-myo-inositol (1-18:1, 2-18:1) [Golgi membrane] -> inositol-P-ceramide B (C24) [Golgi] + diglyceride (1-18:1, 2-18:1) [Golgi membrane]
   Genes: KEI1 and AUR1

876. IPC synthase (PI (1-18:1, 2-18:1) ceramide-2 (C26))
   ceramide-2 (C26) [Golgi] + 1-phosphatidyl-1D-myo-inositol (1-18:1, 2-18:1) [Golgi membrane] -> inositol-P-ceramide B (C26) [Golgi] + diglyceride (1-18:1, 2-18:1) [Golgi membrane]
   Genes: KEI1 and AUR1

877. IPC synthase (PI (1-18:1, 2-18:1) ceramide-4 (C24))
   ceramide-4 (C24) [Golgi] + 1-phosphatidyl-1D-myo-inositol (1-18:1, 2-18:1) [Golgi membrane] -> inositol-P-ceramide D (C24) [Golgi] + diglyceride (1-18:1, 2-18:1) [Golgi membrane]
   Genes: KEI1 and AUR1

878. IPC synthase (PI (1-18:1, 2-18:1) ceramide-4 (C26))
   ceramide-4 (C26) [Golgi] + 1-phosphatidyl-1D-myo-inositol (1-18:1, 2-18:1) [Golgi membrane] -> inositol-P-ceramide D (C26) [Golgi] + diglyceride (1-18:1, 2-18:1) [Golgi membrane]
   Genes: KEI1 and AUR1

879. 1-phosphatidyl-1D-myo-inositol (1-18:1, 2-18:1) transport, ER membrane-vacuolar membrane
   1-phosphatidyl-1D-myo-inositol (1-18:1, 2-18:1) [endoplasmic reticulum membrane] <-> 1-phosphatidyl-1D-myo-inositol (1-18:1, 2-18:1) [vacuolar membrane]

880. 1-phosphatidyl-1D-myo-inositol (1-18:1, 2-18:1) transport, ER membrane-cell envelope
   1-phosphatidyl-1D-myo-inositol (1-18:1, 2-18:1) [endoplasmic reticulum membrane] <-> 1-phosphatidyl-1D-myo-inositol (1-18:1, 2-18:1) [cell envelope]

881. 1-phosphatidyl-1D-myo-inositol (1-18:1, 2-18:1) transport, ER membrane-nucleus
   1-phosphatidyl-1D-myo-inositol (1-18:1, 2-18:1) [endoplasmic reticulum membrane] <-> 1-phosphatidyl-1D-myo-inositol (1-18:1, 2-18:1) [nucleus]

882. sn-glycero-3-phosphocholine transport, ER membrane-cytoplasm
   sn-glycero-3-phosphocholine [endoplasmic reticulum membrane] <-> sn-glycero-3-phosphocholine [cytoplasm]

883. glycero-3-phosphocholine transport
   sn-glycero-3-phosphocholine [cytoplasm] -> sn-glycero-3-phosphocholine [extracellular]
   Genes: GIT1

884. glycero-3-phosphocholine transport
   sn-glycero-3-phosphocholine [extracellular] -> sn-glycero-3-phosphocholine [cytoplasm]
   Genes: GIT1

885. sn-glycero-3-phosphocholine transport, cell envelope-cytoplasm
   sn-glycero-3-phosphocholine [cytoplasm] -> sn-glycero-3-phosphocholine [cell envelope]
   Genes: GIT1

886. sn-glycero-3-phosphocholine transport, cell envelope-cytoplasm
   sn-glycero-3-phosphocholine [cell envelope] -> sn-glycero-3-phosphocholine [cytoplasm]
   Genes: GIT1

887. lauroyl-CoA transport, cytoplasm-lipid particle
   lauroyl-CoA [cytoplasm] <-> lauroyl-CoA [lipid particle]

888. myristoyl-CoA transport, cytoplasm-lipid particle
   myristoyl-CoA [cytoplasm] <-> myristoyl-CoA [lipid particle]

889. palmitoyl-CoA transport, cytoplasm-lipid particle
   palmitoyl-CoA [cytoplasm] <-> palmitoyl-CoA [lipid particle]

890. palmitoleoyl-CoA transport, cytoplasm-lipid particle
   palmitoleoyl-CoA(4-) [cytoplasm] <-> palmitoleoyl-CoA(4-) [lipid particle]

891. stearoyl-CoA transport, cytoplasm-lipid particle
   stearoyl-CoA [cytoplasm] <-> stearoyl-CoA [lipid particle]

892. oleoyl-CoA transport, cytoplasm-lipid particle
   oleoyl-CoA [cytoplasm] <-> oleoyl-CoA [lipid particle]

893. glycerol 3-phosphate transport, cytoplasm-lipid particle
   glycerol 3-phosphate [cytoplasm] <-> glycerol 3-phosphate [lipid particle]

894. NADPH transport, cytoplasm-lipid particle
   NADPH [cytoplasm] <-> NADPH [lipid particle]

895. ATP transport, cytoplasm-lipid particle
   ATP [cytoplasm] <-> ATP [lipid particle]

896. AMP transport, cytoplasm-lipid particle
   AMP [cytoplasm] <-> AMP [lipid particle]

897. diphosphate transport, cytoplasm-lipid particle
   diphosphate [cytoplasm] <-> diphosphate [lipid particle]

898. H2O transport, cytoplasm-lipid particle
   H2O [cytoplasm] <-> H2O [lipid particle]

899. glycerol transport, lipid particle-cytoplasm
   glycerol [lipid particle] <-> glycerol [cytoplasm]

900. glycerol transport via channel
   glycerol [cytoplasm] -> glycerol [extracellular]
   Genes: AQY3

901. glycerol transport
   H+ [extracellular] + glycerol [extracellular] -> H+ [cytoplasm] + glycerol [cytoplasm]
   Genes: STL1

902. glycerol transport via channel
   glycerol [cytoplasm] -> glycerol [extracellular]
   Genes: FPS1

903. glycerol transport
   H+ [extracellular] + glycerol [extracellular] -> H+ [cytoplasm] + glycerol [cytoplasm]
   Genes: GUP1

904. glycerol transport
   H+ [extracellular] + glycerol [extracellular] -> H+ [cytoplasm] + glycerol [cytoplasm]
   Genes: GUP2

905. docosanoyl-CoA transport, lipid particle-cytoplasm
   docosanoyl-CoA [lipid particle] <-> docosanoyl-CoA [cytoplasm]

906. fatty acyl-CoA transport via ABC system (C22:0)
   H2O [cytoplasm] + ATP [cytoplasm] + docosanoyl-CoA [cytoplasm] -> H+ [cytoplasm] + phosphate [cytoplasm] + ADP [cytoplasm] + docosanoyl-CoA [peroxisome]
   Genes: PXA2 and PXA1

907. docosanoyl-CoA transport, cytoplasm-ER membrane
   docosanoyl-CoA [cytoplasm] <-> docosanoyl-CoA [endoplasmic reticulum membrane]

908. docosanoyl-CoA transport, cell envelope-cytoplasm
   docosanoyl-CoA [cell envelope] <-> docosanoyl-CoA [cytoplasm]

909. tetracosanoyl-CoA transport, lipid particle-cytoplasm
   tetracosanoyl-CoA [lipid particle] <-> tetracosanoyl-CoA [cytoplasm]

910. tetracosanoyl-CoA transport
   tetracosanoyl-CoA [cytoplasm] <-> tetracosanoyl-CoA [endoplasmic reticulum]

911. fatty acyl-CoA transport via ABC system (C24:0)
   H2O [cytoplasm] + ATP [cytoplasm] + tetracosanoyl-CoA [cytoplasm] -> H+ [cytoplasm] + phosphate [cytoplasm] + ADP [cytoplasm] + tetracosanoyl-CoA [peroxisome]
   Genes: PXA2 and PXA1

912. tetracosanoyl-CoA transport, cytoplasm-ER membrane
   tetracosanoyl-CoA [cytoplasm] <-> tetracosanoyl-CoA [endoplasmic reticulum membrane]

913. tetracosanoyl-CoA transport, cell envelope-cytoplasm
   tetracosanoyl-CoA [cell envelope] <-> tetracosanoyl-CoA [cytoplasm]

914. hexacosanoyl-CoA transport, lipid particle-cytoplasm
   hexacosanoyl-CoA [lipid particle] <-> hexacosanoyl-CoA [cytoplasm]

915. hexacosanoyl-CoA transport
   hexacosanoyl-CoA [cytoplasm] <-> hexacosanoyl-CoA [endoplasmic reticulum]

916. fatty acyl-CoA transport via ABC system (C26:0)
   H2O [cytoplasm] + ATP [cytoplasm] + hexacosanoyl-CoA [cytoplasm] -> H+ [cytoplasm] + phosphate [cytoplasm] + ADP [cytoplasm] + hexacosanoyl-CoA [peroxisome]
   Genes: PXA2 and PXA1

917. hexacosanoyl-CoA transport, cytoplasm-ER membrane
   hexacosanoyl-CoA [cytoplasm] <-> hexacosanoyl-CoA [endoplasmic reticulum membrane]

918. hexacosanoyl-CoA transport, cell envelope-cytoplasm
   hexacosanoyl-CoA [cell envelope] <-> hexacosanoyl-CoA [cytoplasm]

919. ATP transport, cytoplasm-cell envelope
   ATP [cytoplasm] <-> ATP [cell envelope]

920. ADP transport, cytoplasm-cell envelope
   ADP [cytoplasm] <-> ADP [cell envelope]

921. H+ transport, cytoplasm-cell envelope
   H+ [cytoplasm] <-> H+ [cell envelope]

922. H2O transport, cytoplasm-cell envelope
   H2O [cytoplasm] -> H2O [cell envelope]
   Genes: AQY2

923. H2O transport, cytoplasm-cell envelope
   H2O [cell envelope] -> H2O [cytoplasm]
   Genes: AQY2

924. H2O transport, cytoplasm-cell envelope
   H2O [cytoplasm] -> H2O [cell envelope]
   Genes: YLL053C

925. H2O transport, cytoplasm-cell envelope
   H2O [cell envelope] -> H2O [cytoplasm]
   Genes: YLL053C

926. H2O transport, cytoplasm-cell envelope
   H2O [cytoplasm] -> H2O [cell envelope]
   Genes: AQY1

927. H2O transport, cytoplasm-cell envelope
   H2O [cell envelope] -> H2O [cytoplasm]
   Genes: AQY1

928. phosphate transport, cytoplasm-cell envelope
   phosphate [cytoplasm] -> phosphate [cell envelope]
   Genes: PHO87

929. phosphate transport, cytoplasm-cell envelope
   phosphate [cell envelope] -> phosphate [cytoplasm]
   Genes: PHO87

930. phosphate transport, cytoplasm-cell envelope
   phosphate [cytoplasm] -> phosphate [cell envelope]
   Genes: PHO90

931. phosphate transport, cytoplasm-cell envelope
   phosphate [cell envelope] -> phosphate [cytoplasm]
   Genes: PHO90